One subsystem of GCA_000010425.1 (dienerlab/2026_strain_course), a genome-scale metabolic model of an organism or community that the file does not name: 4 reactions and 2 genes.

- NAD + CoA + Acetaldehyde ⇌ H+ + NADH + Acetyl-CoA in the cytosol. acetaldehyde:NAD+ oxidoreductase (CoA-acetylating) (EC 1.2.1.10), encoded by AP009256_1_330.
- Ribose 1-phosphate ⇌ ribose-5-phosphate in the cytosol. D-Ribose 1,5-phosphomutase (EC 5.4.2.2), encoded by AP009256_1_376.
- NAD + CoA + Butanal ⇌ H+ + NADH + Butyryl-CoA in the cytosol. butanal:NAD+ oxidoreductase (CoA-acylating) (EC 1.2.1.10), encoded by AP009256_1_330.
- Ribose 1-phosphate ⇌ alpha-D-Ribose 5-phosphate in the cytosol. D-Ribose 1,5-phosphomutase (EC 5.4.2.2), encoded by AP009256_1_376.

Subsystem: 2'-deoxy-alpha-D-ribose 1-phosphate degradation